skm_prot (Jeanne-Got/conquests): Fatty acid synthesis
Organism: an organism or community that the file does not name
10 reactions and 10 genes.
The model file names no subsystems; reactions are grouped by the subsystem or pathway that their identifiers have in BiGG, VMH, KEGG or MetaCyc, so a group may be only a fragment of its pathway.

- H2O + stearoyl-CoA(4-) <-> coenzyme A(4-) + H+ + stearate in the mitochondrion. RE0344 (EC 3.1.2.2), encoded by HGNC:18431 or HGNC:24157.
- icosanoyl-CoA + H2O <-> arachidate + coenzyme A(4-) + H+ in the mitochondrion. RE0577, encoded by HGNC:18431 or HGNC:24157.
- behenoyl-CoA(4-) + H2O <-> coenzyme A(4-) + behenate + H+ in the mitochondrion. RE0578, encoded by HGNC:18431 or HGNC:24157.
- H2O + tetracosanoyl-CoA(4-) <-> coenzyme A(4-) + H+ + lignocerate in the mitochondrion. RE0579, encoded by HGNC:18431 or HGNC:24157.
- H2O + tetracosanoyl-CoA(4-) <-> coenzyme A(4-) + H+ + lignocerate in the cytoplasm. RE0579, encoded by HGNC:33128 or HGNC:33159 or HGNC:932.
- ATP(4-) + coenzyme A(4-) + myristate -> AMP(2-) + diphosphate(3-) + myristoyl-CoA(4-) in the cytoplasm. fatty-acid--CoA ligase (myristate, n-C14:0), encoded by HGNC:3570.
- ATP(4-) + coenzyme A(4-) + palmitate -> AMP(2-) + palmitoyl-CoA(4-) + diphosphate(3-) in the cytoplasm. fatty-acid--CoA ligase (palmitate, n-C16:0), encoded by HGNC:3571 or HGNC:3569 or HGNC:3570 or HGNC:3570 or HGNC:16496 or HGNC:16496.
- ATP(4-) + coenzyme A(4-) + stearate -> AMP(2-) + diphosphate(3-) + stearoyl-CoA(4-) in the cytoplasm. fatty-acid--CoA ligase (stearate, n-C18:0), encoded by HGNC:3571 or HGNC:3569 or HGNC:3570 or HGNC:3570 or HGNC:16496 or HGNC:16496.
- ATP(4-) + coenzyme A(4-) + oleate -> AMP(2-) + oleoyl-CoA(4-) + diphosphate(3-) in the cytoplasm. C181 fatty acid activation, encoded by HGNC:24174 or HGNC:3569 or HGNC:3570 or HGNC:3571.
- H2O + (15Z)-tetracosenoyl-CoA(4-) <-> coenzyme A(4-) + H+ + (15Z)-tetracosenoate in the cytoplasm. RE3237, no gene assigned.

Genes: HGNC:3570, HGNC:3571, HGNC:3569, HGNC:16496, HGNC:24174, HGNC:18431, HGNC:24157, HGNC:33128, HGNC:33159, HGNC:932